Cell Envelope Biosynthesis in Fusobacterium perfoetens ATCC 29250
Subsystem of EMBL GEMs Fusobacterium perfoetens ATCC 29250, a genome-scale metabolic model of Fusobacterium perfoetens ATCC 29250. It holds 93 reactions and 30 genes.
The model file names no subsystems; reactions are grouped by the subsystem or pathway that their identifiers have in BiGG, VMH, KEGG or MetaCyc, so a group may be only a fragment of its pathway.

1. 3-oxoacyl-[acyl-carrier-protein] reductase (n-C4:0), EC 1.1.1.100
   Acetoacetyl-ACP + H+ + NADPH ⇌ (3R)-3-Hydroxyacyl-[acyl-carrier protein] + NADP+  (cytosol)
   Genes: T364_RS0108235 [WP_027129162_1] or T364_RS0109405 [WP_027129372_1]

2. 3-hydroxyacyl-[acyl-carrier-protein] dehydratase (n-C4:0), EC 4.2.1.58
   (3R)-3-Hydroxyacyl-[acyl-carrier protein] → But-2-enoyl-[acyl-carrier protein] + H2O  (cytosol)
   Genes: fabZ [WP_027127851_1]

3. Enoyl-[acyl-carrier-protein] reductase (NADH) (n-C4:0), EC 2.3.1.-
   But-2-enoyl-[acyl-carrier protein] + H+ + NADH → Butyryl-ACP (n-C4:0ACP) + NAD+  (cytosol)
   Genes: T364_RS0100580 [WP_027127823_1]

4. 3-oxoacyl-[acyl-carrier-protein] synthase (n-C6:0), EC 2.3.1.86
   Butyryl-ACP (n-C4:0ACP) + H+ + Malonyl-[acyl-carrier protein] → 3-Oxohexanoyl-[acyl-carrier protein] + Acyl carrier protein + CO2  (cytosol)
   Genes: fabF [WP_027128772_1] or T364_RS0106000 [WP_027128775_1]

5. 3-oxoacyl-[acyl-carrier-protein] reductase (n-C6:0), EC 2.3.1.86
   3-Oxohexanoyl-[acyl-carrier protein] + H+ + NADPH ⇌ (R)-3-Hydroxyhexanoyl-[acyl-carrier protein] + NADP+  (cytosol)
   Genes: T364_RS0108235 [WP_027129162_1] or T364_RS0109405 [WP_027129372_1]

6. 3-hydroxyacyl-[acyl-carrier-protein] dehydratase (n-C6:0), EC 4.2.1.59
   (R)-3-Hydroxyhexanoyl-[acyl-carrier protein] → H2O + Trans-Hex-2-enoyl-[acyl-carrier protein]  (cytosol)
   Genes: fabZ [WP_027127851_1]

7. Enoyl-[acyl-carrier-protein] reductase (NADH) (n-C6:0), EC 2.3.1.-
   H+ + NADH + Trans-Hex-2-enoyl-[acyl-carrier protein] → Hexanoyl-ACP (n-C6:0ACP) + NAD+  (cytosol)
   Genes: T364_RS0100580 [WP_027127823_1]

8. 3-oxoacyl-[acyl-carrier-protein] synthase (n-C8:0), EC 2.3.1.86
   H+ + Hexanoyl-ACP (n-C6:0ACP) + Malonyl-[acyl-carrier protein] → 3-Oxooctanoyl-[acyl-carrier protein] + Acyl carrier protein + CO2  (cytosol)
   Genes: fabF [WP_027128772_1] or T364_RS0106000 [WP_027128775_1]

9. 3-oxoacyl-[acyl-carrier-protein] reductase (n-C8:0), EC 2.3.1.86
   3-Oxooctanoyl-[acyl-carrier protein] + H+ + NADPH ⇌ (R)-3-Hydroxyoctanoyl-[acyl-carrier protein] + NADP+  (cytosol)
   Genes: T364_RS0108235 [WP_027129162_1] or T364_RS0109405 [WP_027129372_1]

10. 3-hydroxyacyl-[acyl-carrier-protein] dehydratase (n-C8:0), EC 4.2.1.59
   (R)-3-Hydroxyoctanoyl-[acyl-carrier protein] → H2O + Trans-Oct-2-enoyl-[acyl-carrier protein]  (cytosol)
   Genes: fabZ [WP_027127851_1]

11. Enoyl-[acyl-carrier-protein] reductase (NADH) (n-C8:0), EC 2.3.1.-
   H+ + NADH + Trans-Oct-2-enoyl-[acyl-carrier protein] → NAD+ + Octanoyl-ACP (n-C8:0ACP)  (cytosol)
   Genes: T364_RS0100580 [WP_027127823_1]

12. 3-oxoacyl-[acyl-carrier-protein] synthase (n-C10:0), EC 2.3.1.86
   H+ + Malonyl-[acyl-carrier protein] + Octanoyl-ACP (n-C8:0ACP) → 3-Oxodecanoyl-[acyl-carrier protein] + Acyl carrier protein + CO2  (cytosol)
   Genes: fabF [WP_027128772_1] or T364_RS0106000 [WP_027128775_1]

13. 3-oxoacyl-[acyl-carrier-protein] reductase (n-C10:0), EC 2.3.1.86
   3-Oxodecanoyl-[acyl-carrier protein] + H+ + NADPH ⇌ (R)-3-Hydroxydecanoyl-[acyl-carrier protein] + NADP+  (cytosol)
   Genes: T364_RS0108235 [WP_027129162_1] or T364_RS0109405 [WP_027129372_1]

14. 3-hydroxyacyl-[acyl-carrier-protein] dehydratase (n-C10:0), EC 4.2.1.59
   (R)-3-Hydroxydecanoyl-[acyl-carrier protein] → H2O + Trans-Dec-2-enoyl-[acyl-carrier protein]  (cytosol)
   Genes: fabZ [WP_027127851_1]

15. Enoyl-[acyl-carrier-protein] reductase (NADH) (n-C10:0), EC 2.3.1.-
   H+ + NADH + Trans-Dec-2-enoyl-[acyl-carrier protein] → Decanoyl-ACP (n-C10:0ACP) + NAD+  (cytosol)
   Genes: T364_RS0100580 [WP_027127823_1]

16. 3-oxoacyl-[acyl-carrier-protein] synthase (n-C12:0), EC 2.3.1.86
   Decanoyl-ACP (n-C10:0ACP) + H+ + Malonyl-[acyl-carrier protein] → 3-Oxododecanoyl-[acyl-carrier protein] + Acyl carrier protein + CO2  (cytosol)
   Genes: fabF [WP_027128772_1] or T364_RS0106000 [WP_027128775_1]

17. 3-oxoacyl-[acyl-carrier-protein] reductase (n-C12:0), EC 2.3.1.86
   3-Oxododecanoyl-[acyl-carrier protein] + H+ + NADPH ⇌ (R)-3-Hydroxydodecanoyl-[acyl-carrier protein] + NADP+  (cytosol)
   Genes: T364_RS0108235 [WP_027129162_1] or T364_RS0109405 [WP_027129372_1]

18. 3-hydroxyacyl-[acyl-carrier-protein] dehydratase (n-C12:0), EC 4.2.1.59
   (R)-3-Hydroxydodecanoyl-[acyl-carrier protein] → H2O + Trans-Dodec-2-enoyl-[acyl-carrier protein]  (cytosol)
   Genes: fabZ [WP_027127851_1]

19. Enoyl-[acyl-carrier-protein] reductase (NADH) (n-C12:0), EC 2.3.1.-
   H+ + NADH + Trans-Dodec-2-enoyl-[acyl-carrier protein] → Dodecanoyl-ACP (n-C12:0ACP) + NAD+  (cytosol)
   Genes: T364_RS0100580 [WP_027127823_1]

20. 3-oxoacyl-[acyl-carrier-protein] synthase (n-C14:0), EC 2.3.1.86
   Dodecanoyl-ACP (n-C12:0ACP) + H+ + Malonyl-[acyl-carrier protein] → 3-Oxotetradecanoyl-[acyl-carrier protein] + Acyl carrier protein + CO2  (cytosol)
   Genes: fabF [WP_027128772_1] or T364_RS0106000 [WP_027128775_1]

21. 3-oxoacyl-[acyl-carrier-protein] reductase (n-C14:0), EC 2.3.1.86
   3-Oxotetradecanoyl-[acyl-carrier protein] + H+ + NADPH ⇌ (R)-3-Hydroxytetradecanoyl-[acyl-carrier protein] + NADP+  (cytosol)
   Genes: T364_RS0108235 [WP_027129162_1] or T364_RS0109405 [WP_027129372_1]

22. 3-hydroxyacyl-[acyl-carrier-protein] dehydratase (n-C14:0), EC 4.2.1.59
   (R)-3-Hydroxytetradecanoyl-[acyl-carrier protein] → H2O + Trans-Tetradec-2-enoyl-[acyl-carrier protein]  (cytosol)
   Genes: fabZ [WP_027127851_1]

23. Enoyl-[acyl-carrier-protein] reductase (NADH) (n-C14:0), EC 2.3.1.-
   H+ + NADH + Trans-Tetradec-2-enoyl-[acyl-carrier protein] → Myristoyl-ACP (n-C14:0ACP) + NAD+  (cytosol)
   Genes: T364_RS0100580 [WP_027127823_1]

24. 3-oxoacyl-[acyl-carrier-protein] synthase (n-C16:0), EC 2.3.1.86
   H+ + Malonyl-[acyl-carrier protein] + Myristoyl-ACP (n-C14:0ACP) → 3-Oxohexadecanoyl-[acyl-carrier protein] + Acyl carrier protein + CO2  (cytosol)
   Genes: fabF [WP_027128772_1] or T364_RS0106000 [WP_027128775_1]

25. 3-oxoacyl-[acyl-carrier-protein] reductase (n-C16:0), EC 2.3.1.86
   3-Oxohexadecanoyl-[acyl-carrier protein] + H+ + NADPH ⇌ R-3-hydroxypalmitoyl-[acyl-carrier protein] + NADP+  (cytosol)
   Genes: T364_RS0108235 [WP_027129162_1] or T364_RS0109405 [WP_027129372_1]

26. 3-hydroxyacyl-[acyl-carrier-protein] dehydratase (n-C16:0), EC 4.2.1.59
   R-3-hydroxypalmitoyl-[acyl-carrier protein] → H2O + Trans-Hexadec-2-enoyl-[acyl-carrier protein]  (cytosol)
   Genes: fabZ [WP_027127851_1]

27. Enoyl-[acyl-carrier-protein] reductase (NADH) (n-C16:0), EC 1.3.1.9
   H+ + NADH + Trans-Hexadec-2-enoyl-[acyl-carrier protein] → NAD+ + Palmitoyl-ACP (n-C16:0ACP)  (cytosol)
   Genes: T364_RS0100580 [WP_027127823_1]

28. 3-oxoacyl-[acyl-carrier-protein] synthase (n-C18:0), EC 2.3.1.41
   H+ + Malonyl-[acyl-carrier protein] + Palmitoyl-ACP (n-C16:0ACP) → 3-Oxooctadecanoyl-[acyl-carrier protein] + Acyl carrier protein + CO2  (cytosol)
   Genes: fabF [WP_027128772_1] or T364_RS0106000 [WP_027128775_1]

29. 3-oxoacyl-[acyl-carrier-protein] reductase (n-C18:0), EC 1.1.1.100
   3-Oxooctadecanoyl-[acyl-carrier protein] + H+ + NADPH ⇌ (R)-3-Hydroxyoctadecanoyl-[acyl-carrier protein] + NADP+  (cytosol)
   Genes: T364_RS0108235 [WP_027129162_1] or T364_RS0109405 [WP_027129372_1]

30. 3-hydroxyacyl-[acyl-carrier-protein] dehydratase (n-C18:0), EC 4.2.1.61
   (R)-3-Hydroxyoctadecanoyl-[acyl-carrier protein] → H2O + Trans-octadec-2-enoyl-[acyl-carrier protein]  (cytosol)
   Genes: fabZ [WP_027127851_1]

31. Enoyl-[acyl-carrier-protein] reductase (NADH) (n-C18:0), EC 1.3.1.9
   H+ + NADH + Trans-octadec-2-enoyl-[acyl-carrier protein] → NAD+ + Octadecanoyl-ACP (n-C18:0ACP)  (cytosol)
   Genes: T364_RS0100580 [WP_027127823_1]

32. Acyl-[acyl-carrier-protein] synthetase (n-C14:0), EC 6.2.1.20
   Acyl carrier protein + ATP + Tetradecanoate (n-C14:0) → AMP + Myristoyl-ACP (n-C14:0ACP) + Diphosphate  (cytosol)
   Genes: T364_RS0100500 [WP_027127808_1]

33. Acyl-[acyl-carrier-protein] synthetase  (n-C14:1), EC 6.2.1.20
   Acyl carrier protein + ATP + Tetradecenoate (n-C14:1) → AMP + Diphosphate + Cis-tetradec-7-enoyl-[acyl-carrier protein] (n-C14:1)  (cytosol)
   Genes: T364_RS0100500 [WP_027127808_1]

34. 3-oxoacyl-[acyl-carrier-protein] synthase (n-C16:1), EC 2.3.1.41
   H+ + Malonyl-[acyl-carrier protein] + Cis-tetradec-7-enoyl-[acyl-carrier protein] (n-C14:1) → 3-oxo-cis-palm-9-eoyl-[acyl-carrier protein] + Acyl carrier protein + CO2  (cytosol)
   Genes: fabF [WP_027128772_1] or T364_RS0106000 [WP_027128775_1]

35. 3-oxoacyl-[acyl-carrier-protein] reductase (n-C16:1), EC 1.1.1.100
   3-oxo-cis-palm-9-eoyl-[acyl-carrier protein] + H+ + NADPH → (R)-3-hydroxy-cis-palm-9-eoyl-[acyl-carrier protein] + NADP+  (cytosol)
   Genes: T364_RS0108235 [WP_027129162_1] or T364_RS0109405 [WP_027129372_1]

36. 3-hydroxyacyl-[acyl-carrier-protein] dehydratase (n-C16:1), EC 4.2.1.61
   (R)-3-hydroxy-cis-palm-9-eoyl-[acyl-carrier protein] → H2O + Trans-3-cis-9-palmitoleoyl-[acyl-carrier protein]  (cytosol)
   Genes: fabZ [WP_027127851_1]

37. Enoyl-[acyl-carrier-protein] reductase (NADH) (n-C16:1), EC 1.3.1.9
   H+ + NADH + Trans-3-cis-9-palmitoleoyl-[acyl-carrier protein] → Cis-hexadec-9-enoyl-[acyl-carrier protein] (n-C16:1) + NAD+  (cytosol)
   Genes: T364_RS0100580 [WP_027127823_1]

38. 3-oxoacyl-[acyl-carrier-protein] synthase (n-C18:1), EC 2.3.1.179
   H+ + Cis-hexadec-9-enoyl-[acyl-carrier protein] (n-C16:1) + Malonyl-[acyl-carrier protein] → 3-oxo-cis-vacc-11-enoyl-[acyl-carrier protein] + Acyl carrier protein + CO2  (cytosol)
   Genes: fabF [WP_027128772_1] or T364_RS0106000 [WP_027128775_1]

39. 3-oxoacyl-[acyl-carrier-protein] reductase (n-C18:1), EC 1.1.1.100
   3-oxo-cis-vacc-11-enoyl-[acyl-carrier protein] + H+ + NADPH → (R)-3-hydroxy-cis-vacc-11-enoyl-[acyl-carrier protein] + NADP+  (cytosol)
   Genes: T364_RS0108235 [WP_027129162_1] or T364_RS0109405 [WP_027129372_1]

40. 3-hydroxyacyl-[acyl-carrier-protein] dehydratase (n-C18:1), EC 4.2.1.61
   (R)-3-hydroxy-cis-vacc-11-enoyl-[acyl-carrier protein] → H2O + Trans-3-cis-11-vacceoyl-[acyl-carrier protein]  (cytosol)
   Genes: fabZ [WP_027127851_1]

41. Enoyl-[acyl-carrier-protein] reductase (NADH) (n-C18:1), EC 1.3.1.9
   H+ + NADH + Trans-3-cis-11-vacceoyl-[acyl-carrier protein] → NAD+ + Cis-octadec-11-enoyl-[acyl-carrier protein] (n-C18:1)  (cytosol)
   Genes: T364_RS0100580 [WP_027127823_1]

42. Acyl-[acyl-carrier-protein] synthetase  (n-C16:0), EC 6.2.1.20
   Acyl carrier protein + ATP + Hexadecanoate (n-C16:0) → AMP + Palmitoyl-ACP (n-C16:0ACP) + Diphosphate  (cytosol)
   Genes: T364_RS0100500 [WP_027127808_1]

43. Acyl-[acyl-carrier-protein] synthetase  (n-C16:1)
   Acyl carrier protein + ATP + Hexadecenoate (n-C16:1) → AMP + Cis-hexadec-9-enoyl-[acyl-carrier protein] (n-C16:1) + Diphosphate  (cytosol)
   Genes: T364_RS0100500 [WP_027127808_1]

44. Acyl-[acyl-carrier-protein] synthetase  (n-C18:1)
   Acyl carrier protein + ATP + Octadecenoate (n-C18:1) → AMP + Cis-octadec-11-enoyl-[acyl-carrier protein] (n-C18:1) + Diphosphate  (cytosol)
   Genes: T364_RS0100500 [WP_027127808_1]

45. Acyl-[acyl-carrier-protein] synthetase  (n-C18:0), EC 6.2.1.20
   Acyl carrier protein + ATP + Octadecanoate (n-C18:0) → AMP + Octadecanoyl-ACP (n-C18:0ACP) + Diphosphate  (cytosol)
   Genes: T364_RS0100500 [WP_027127808_1]

46. Acyl-[acyl-carrier-protein] synthetase  (n-C12:0), EC 6.2.1.
   Acyl carrier protein + ATP + Dodecanoate (n-C12:0) → AMP + Dodecanoyl-ACP (n-C12:0ACP) + Diphosphate  (cytosol)
   Genes: T364_RS0100500 [WP_027127808_1]

47. Acyl-[acyl-carrier-protein] synthetase  (n-C10:0), EC 6.2.1.20
   Acyl carrier protein + ATP + Decanoate (n-C10:0) → AMP + Decanoyl-ACP (n-C10:0ACP) + Diphosphate  (cytosol)
   Genes: T364_RS0100500 [WP_027127808_1]

48. Acyl-[acyl-carrier-protein] synthetase  (n-C8:0), EC 6.2.1.
   Acyl carrier protein + ATP + Octanoate (n-C8:0) → AMP + Octanoyl-ACP (n-C8:0ACP) + Diphosphate  (cytosol)
   Genes: T364_RS0100500 [WP_027127808_1]

49. Trans-2-decenoyl-ACP isomerase
   Trans-Dec-2-enoyl-[acyl-carrier protein] ⇌ Cis-dec-3-enoyl-[acyl-carrier protein] (n-C10:1)  (cytosol)
   Genes: fabZ [WP_027127851_1]

50. 3-oxoacyl-[acyl-carrier-protein] synthase (n-C12:1), EC 2.3.1.41
   Cis-dec-3-enoyl-[acyl-carrier protein] (n-C10:1) + H+ + Malonyl-[acyl-carrier protein] → 3-oxo-cis-dodec-5-enoyl-[acyl-carrier protein] + Acyl carrier protein + CO2  (cytosol)
   Genes: fabF [WP_027128772_1] or T364_RS0106000 [WP_027128775_1]

51. 3-oxoacyl-[acyl-carrier-protein] reductase (n-C12:1), EC 1.1.1.100
   3-oxo-cis-dodec-5-enoyl-[acyl-carrier protein] + H+ + NADPH → (R)-3-hydroxy-cis-dodec-5-enoyl-[acyl-carrier protein] + NADP+  (cytosol)
   Genes: T364_RS0108235 [WP_027129162_1] or T364_RS0109405 [WP_027129372_1]

52. 3-hydroxyacyl-[acyl-carrier-protein] dehydratase (n-C12:1), EC 4.2.1.61
   (R)-3-hydroxy-cis-dodec-5-enoyl-[acyl-carrier protein] → H2O + Trans-3-cis-5-dodecenoyl-[acyl-carrier protein]  (cytosol)
   Genes: fabZ [WP_027127851_1]

53. Enoyl-[acyl-carrier-protein] reductase (NADH) (n-C12:1), EC 1.3.1.9
   H+ + NADH + Trans-3-cis-5-dodecenoyl-[acyl-carrier protein] → Cis-dodec-5-enoyl-[acyl-carrier protein] (n-C12:1) + NAD+  (cytosol)
   Genes: T364_RS0100580 [WP_027127823_1]

54. 3-oxoacyl-[acyl-carrier-protein] synthase (n-C14:1), EC 2.3.1.41
   Cis-dodec-5-enoyl-[acyl-carrier protein] (n-C12:1) + H+ + Malonyl-[acyl-carrier protein] → 3-oxo-cis-myristol-7-eoyl-[acyl-carrier protein] + Acyl carrier protein + CO2  (cytosol)
   Genes: fabF [WP_027128772_1] or T364_RS0106000 [WP_027128775_1]

55. 3-oxoacyl-[acyl-carrier-protein] reductase (n-C14:1), EC 1.1.1.100
   3-oxo-cis-myristol-7-eoyl-[acyl-carrier protein] + H+ + NADPH → (R)-3-hydroxy-cis-myristol-7-eoyl-[acyl-carrier protein] + NADP+  (cytosol)
   Genes: T364_RS0108235 [WP_027129162_1] or T364_RS0109405 [WP_027129372_1]

56. 3-hydroxyacyl-[acyl-carrier-protein] dehydratase (n-C14:1), EC 4.2.1.61
   (R)-3-hydroxy-cis-myristol-7-eoyl-[acyl-carrier protein] → H2O + Trans-3-cis-7-myristoleoyl-[acyl-carrier protein]  (cytosol)
   Genes: fabZ [WP_027127851_1]

57. Enoyl-[acyl-carrier-protein] reductase (NADH) (n-C14:1), EC 1.3.1.9
   H+ + NADH + Trans-3-cis-7-myristoleoyl-[acyl-carrier protein] → NAD+ + Cis-tetradec-7-enoyl-[acyl-carrier protein] (n-C14:1)  (cytosol)
   Genes: T364_RS0100580 [WP_027127823_1]

58. D-alanine-D-alanine ligase (reversible), EC 6.3.2.4
   2 D-Alanine + ATP ⇌ ADP + D-Alanyl-D-alanine + H+ + Phosphate  (cytosol)
   Genes: T364_RS0104040 [WP_027128448_1]

59. UDP-N-acetylmuramoyl-L-alanyl-D-glutamyl-meso-2,6-diaminopimeloyl-D-alanyl-D-alanine synthetase, EC 6.3.2.10
   D-Alanyl-D-alanine + ATP + UDP-N-acetylmuramoyl-L-alanyl-D-gamma-glutamyl-meso-2,6-diaminopimelate → ADP + H+ + Phosphate + UDP-N-acetylmuramoyl-L-alanyl-D-glutamyl-meso-2,6-diaminopimeloyl-D-alanyl-D-alanine  (cytosol)
   Genes: T364_RS0104010 [WP_027128442_1]

60. Phospho-N-acetylmuramoyl-pentapeptide-transferase (meso-2,6-diaminopimelate), EC 2.7.8.13
   Undecaprenyl phosphate + UDP-N-acetylmuramoyl-L-alanyl-D-glutamyl-meso-2,6-diaminopimeloyl-D-alanyl-D-alanine → Undecaprenyl-diphospho-N-acetylmuramoyl-L-alanyl-D-glutamyl-meso-2,6-diaminopimeloyl-D-alanyl-D-alanine + UMP  (cytosol)
   Genes: mraY [WP_027128443_1]

61. UDP-N-acetylglucosamine-N-acetylmuramyl-(pentapeptide)pyrophosphoryl-undecaprenol N-acetylglucosamine transferase, EC 2.4.1.227
   UDP-N-acetyl-D-glucosamine + Undecaprenyl-diphospho-N-acetylmuramoyl-L-alanyl-D-glutamyl-meso-2,6-diaminopimeloyl-D-alanyl-D-alanine → H+ + Undecaprenyl-diphospho-N-acetylmuramoyl-(N-acetylglucosamine)-L-ala-D-glu-meso-2,6-diaminopimeloyl-D-ala-D-ala + UDP  (cytosol)
   Genes: murG [WP_027128445_1]

62. Fatty-acid-CoA thioesterase (decanoate), EC 3.1.2.2
   Decanoyl-CoA (n-C10:0CoA) + H2O → CoA + Decanoate (n-C10:0) + H+  (cytosol)

63. Fatty-acid-CoA thioesterase (tetradecanoate), EC 3.1.2.2
   H2O + Tetradecanoyl-CoA (n-C14:0CoA) → CoA + H+ + Tetradecanoate (n-C14:0)  (cytosol)

64. Fatty-acid-CoA thioesterase (hexanoate)
   H2O + Hexanoyl-CoA (n-C6:0CoA) → CoA + H+ + Hexanoate (n-C6:0)  (cytosol)

65. Fatty-acid-CoA ligase (dodecanoate transport via vectoral Co-A coupling)
   ATP [cytosol] + CoA [cytosol] + Dodecanoate (n-C12:0) [periplasm] + H+ [periplasm] → AMP [cytosol] + Dodecanoyl-CoA (n-C12:0CoA) [cytosol] + H+ [cytosol] + Diphosphate [cytosol]

66. Fatty-acid-CoA ligase (tetradecenoate transport via vectoral Co-A coupling)
   ATP [cytosol] + CoA [cytosol] + H+ [periplasm] + Tetradecenoate (n-C14:1) [periplasm] → AMP [cytosol] + H+ [cytosol] + Diphosphate [cytosol] + Tetradecenoyl-CoA (n-C14:1CoA) [cytosol]

67. Fatty-acid-CoA ligase (hexadecanoate transport via vectoral Co-A coupling)
   ATP [cytosol] + CoA [cytosol] + H+ [periplasm] + Hexadecanoate (n-C16:0) [periplasm] → AMP [cytosol] + H+ [cytosol] + Palmitoyl-CoA (n-C16:0CoA) [cytosol] + Diphosphate [cytosol]

68. Fatty-acid-CoA ligase (hexadecenoate transport via vectoral Co-A coupling)
   ATP [cytosol] + CoA [cytosol] + H+ [periplasm] + Hexadecenoate (n-C16:1) [periplasm] → AMP [cytosol] + H+ [cytosol] + Hexadecenoyl-CoA (n-C16:1CoA) [cytosol] + Diphosphate [cytosol]

69. Fatty-acid-CoA thioesterase (hexadecenoate)
   H2O + Hexadecenoyl-CoA (n-C16:1CoA) → CoA + H+ + Hexadecenoate (n-C16:1)  (cytosol)

70. Glucosamine-1-phosphate N-acetyltransferase, EC 2.3.1.157
   Acetyl-CoA + D-Glucosamine 1-phosphate → N-Acetyl-D-glucosamine 1-phosphate + CoA + H+  (cytosol)
   Genes: glmU [WP_027127868_1]

71. UDP-N-acetylglucosamine diphosphorylase, EC 2.7.7.23
   N-Acetyl-D-glucosamine 1-phosphate + H+ + UTP → Diphosphate + UDP-N-acetyl-D-glucosamine  (cytosol)
   Genes: glmU [WP_027127868_1]

72. UDP-N-acetylglucosamine 1-carboxyvinyltransferase, EC 2.5.1.7
   Phosphoenolpyruvate + UDP-N-acetyl-D-glucosamine → Phosphate + UDP-N-acetyl-3-O-(1-carboxyvinyl)-D-glucosamine  (cytosol)
   Genes: murA [WP_027128725_1]

73. UDP-N-acetylenolpyruvoylglucosamine reductase, EC 1.3.1.98
   H+ + NADPH + UDP-N-acetyl-3-O-(1-carboxyvinyl)-D-glucosamine → NADP+ + UDP-N-acetylmuramate  (cytosol)
   Genes: murB [WP_027128447_1]

74. UDP-N-acetylmuramoyl-L-alanine synthetase, EC 6.3.2.8
   L-Alanine + ATP + UDP-N-acetylmuramate → ADP + H+ + Phosphate + UDP-N-acetylmuramoyl-L-alanine  (cytosol)
   Genes: murC [WP_027128446_1]

75. UDP-N-acetylmuramoyl-L-alanyl-D-glutamate synthetase, EC 6.3.2.9
   ATP + D-Glutamate + UDP-N-acetylmuramoyl-L-alanine → ADP + H+ + Phosphate + UDP-N-acetylmuramoyl-L-alanyl-D-glutamate  (cytosol)
   Genes: murD [WP_027128444_1]

76. UDP-N-acetylmuramoyl-L-alanyl-D-glutamyl-meso-2,6-diaminopimelate synthetase, EC 6.3.2.13
   Meso-2,6-Diaminoheptanedioate + ATP + UDP-N-acetylmuramoyl-L-alanyl-D-glutamate → ADP + H+ + Phosphate + UDP-N-acetylmuramoyl-L-alanyl-D-gamma-glutamyl-meso-2,6-diaminopimelate  (cytosol)
   Genes: WP_027128906.1

77. Glucose-1-phosphate thymidylyltransferase, EC 2.7.7.24
   DTTP + D-Glucose 1-phosphate + H+ → DTDPglucose + Diphosphate  (cytosol)
   Genes: rfbA [WP_027128177_1]

78. DTDPglucose 4,6-dehydratase, EC 4.2.1.46
   DTDPglucose → DTDP-4-dehydro-6-deoxy-D-glucose + H2O  (cytosol)
   Genes: rfbB [WP_027129207_1]

79. DTDP-4-dehydrorhamnose 3,5-epimerase, EC 5.1.3.13
   DTDP-4-dehydro-6-deoxy-D-glucose → DTDP-4-dehydro-6-deoxy-L-mannose  (cytosol)
   Genes: rfbC [WP_027128176_1]

80. DTDP-4-dehydrorhamnose reductase, EC 1.1.1.133
   DTDP-4-dehydro-6-deoxy-L-mannose + H+ + NADPH → DTDP-L-rhamnose + NADP+  (cytosol)
   Genes: WP_027129208.1

81. UTP-glucose-1-phosphate uridylyltransferase (irreversible), EC 2.7.7.9
   D-Glucose 1-phosphate + H+ + UTP → Diphosphate + UDPglucose  (cytosol)
   Genes: galU [WP_027129367_1]

82. UDPglucose 6-dehydrogenase, EC 1.1.1.22
   H2O + 2 NAD+ + UDPglucose → 3 H+ + 2 NADH + UDP-D-glucuronate  (cytosol)
   Genes: T364_RS0101605 [WP_081775648_1]

83. Glutamine-fructose-6-phosphate transaminase, EC 2.6.1.16
   D-Fructose 6-phosphate + L-Glutamine → D-Glucosamine 6-phosphate + L-Glutamate  (cytosol)
   Genes: glmS [WP_027128007_1] or T364_RS0107920 [WP_027129102_1]

84. Phosphoglucosamine mutase, EC 5.4.2.10
   D-Glucosamine 1-phosphate ⇌ D-Glucosamine 6-phosphate  (cytosol)
   Genes: glmM [WP_027128571_1]

85. Glutamate racemase, EC 5.1.1.3
   D-Glutamate ⇌ L-Glutamate  (cytosol)
   Genes: murI [WP_027128173_1]

86. Murein D,D-carboxypeptidase (murein5px4p) (periplasm), EC 3.4.16.4
   H2O + Two disacharide linked murein units, pentapeptide crosslinked tetrapeptide (A2pm->D-ala) (middle of chain) → D-Alanine + Two disacharide linked murein units, tetrapeptide corsslinked tetrapeptide (A2pm->D-ala) (middle of chain)  (extracellular space)
   Genes: T364_RS10480 [WP_051532643_1]

87. Murein D,D-carboxypeptidase (murein5px4px4p) (periplasm), EC 3.4.16.4
   H2O + Three disacharide linked murein units (pentapeptide crosslinked tetrapeptide (A2pm->D-ala) tetrapeptide corsslinked tetrapeptide (A2pm->D-ala)) (middle of chain) → D-Alanine + Three disacharide linked murein units (tetrapeptide crosslinked tetrapeptide (A2pm->D-ala) & tetrapeptide corsslinked tetrapeptide (A2pm->D-ala)) (middle of chain)  (extracellular space)
   Genes: T364_RS10480 [WP_051532643_1]

88. Murein D,D-carboxypeptidase (murein5p5p) (periplasm), EC 3.4.16.4
   H2O + Two linked disacharide pentapeptide murein units (uncrosslinked, middle of chain) → D-Alanine + Two linked disacharide pentapeptide and tetrapeptide murein units (uncrosslinked, middle of chain)  (extracellular space)
   Genes: T364_RS10480 [WP_051532643_1]

89. Murein D,D-carboxypeptidase (murein5p4p) (periplasm), EC 3.4.16.4
   H2O + Two linked disacharide pentapeptide and tetrapeptide murein units (uncrosslinked, middle of chain) → D-Alanine + Two linked disacharide tetrapeptide murein units (uncrosslinked, middle of chain)  (extracellular space)
   Genes: T364_RS10480 [WP_051532643_1]

90. Murein D,D-carboxypeptidase (murein5p3p) (periplasm), EC 3.4.16.4
   H2O + Two linked disacharide pentapeptide and tripeptide murein units (uncrosslinked, middle of chain) → D-Alanine + Two linked disacharide tetrapeptide and tripeptide murein units (uncrosslinked, middle of chain)  (extracellular space)
   Genes: T364_RS10480 [WP_051532643_1]

91. Undecaprenyl-diphosphatase
   H2O + Undecaprenyl diphosphate → H+ + Phosphate + Undecaprenyl phosphate  (cytosol)
   Genes: T364_RS0108795 [WP_027129262_1]

92. Undecaprenyl phosphate 4-amino-4-deoxy L-arabinose synthase
   Undecaprenyl phosphate + Uridine 5''-diphospho-{beta}-4-deoxy-4-amino-L-arabinose → Undecaprenyl phosphate-4-amino-4-deoxy-L-arabinose + UDP  (cytosol)
   Genes: T364_RS0101625 [WP_027128015_1]

93. Undecaprenyl-diphosphatase (periplasm)
   H2O + Undecaprenyl diphosphate → H+ + Phosphate + Undecaprenyl phosphate  (extracellular space)
   Genes: T364_RS0108795 [WP_027129262_1]